Empty model structure (CompBtBs/DenoisingFBA): Nucleotide Salvage Pathway
Organism: an organism or community that the file does not name
17 reactions and 17 genes.
The model file names no subsystems; reactions are grouped by the subsystem or pathway that their identifiers have in BiGG, VMH, KEGG or MetaCyc, so a group may be only a fragment of its pathway.

reaction | equation | compartment | EC | gene rule | PMID
ADPT: APRT | adeninec + PRPPc -> AMPc + Ppic | cytosol | 2.4.2.7, 2.4.2.8 | G_ENSG00000198931 | -
ADK1: cAK | AMPc + ATPc <-> 2 ADPc | cytosol | 2.7.4.3 | G_ENSG00000004455 or G_ENSG00000106992 or G_ENSG00000140057 or G_ENSG00000154027 | -
GK1: GUK1 | ATPc + GMPc <-> ADPc + GDPc | cytosol | 2.7.4.8 | G_ENSG00000143774 | -
UMPK: CMPK1 | ATPc + UMPc <-> ADPc + UDPc | cytosol | 2.7.4.14, 2.7.4.22, 2.7.4.4 | G_ENSG00000162368 | -
URIDK2r: CMPK2 | ADPc + dUDPc <-> ATPc + dUMPc | cytosol | 2.7.4.13, 2.7.4.4, 2.7.4.9 | G_ENSG00000168393 | -
NDPK2: NME1 | ATPc + UDPc <-> ADPc + UTPc | cytosol | 2.7.4.6 | G_ENSG00000103024 or G_ENSG00000143156 or G_ENSG00000172113 or (G_ENSG00000239672 and G_ENSG00000243678) | -
NDPK3: NME2 | ADPc + CTPc <-> ATPc + CDPc | cytosol | 2.7.4.6 | G_ENSG00000103024 or G_ENSG00000143156 or G_ENSG00000172113 or (G_ENSG00000239672 and G_ENSG00000243678) | -
CYTK1: CMPK3 | ADPc + CDPc <-> ATPc + CMPc | cytosol | 2.7.4.14, 2.7.4.25 | G_ENSG00000162368 | -
ADNK1: ADK | adenosinec + ATPc -> ADPc + AMPc + Hc | cytosol | 2.7.1.20, 2.7.1.74 | G_ENSG00000156110 | -
NDPK5: dGTPsynth | ATPc + dGDPc <-> ADPc + dGTPc | cytosol | 2.7.4.6 | G_ENSG00000103024 or G_ENSG00000143156 or G_ENSG00000172113 or (G_ENSG00000239672 and G_ENSG00000243678) | -
NDPK8: dATPsynth | ATPc + dADPc <-> ADPc + dATPc | cytosol | 2.7.4.6 | G_ENSG00000103024 or G_ENSG00000143156 or G_ENSG00000172113 or (G_ENSG00000239672 and G_ENSG00000243678) | -
NDPK7: dCTPsynth | ATPc + dCDPc <-> ADPc + dCTPc | cytosol | 2.7.4.6 | G_ENSG00000103024 or G_ENSG00000143156 or G_ENSG00000172113 or (G_ENSG00000239672 and G_ENSG00000243678) | -
DTMPK: dTDPsynth | ATPc + dTMPc <-> ADPc + dTDPc | cytosol | 2.7.4.12, 2.7.4.13, 2.7.4.9 | - | -
NDPK4: dTTPsynth | ATPc + dTDPc <-> ADPc + dTTPc | cytosol | 2.7.4.6 | G_ENSG00000103024 or G_ENSG00000143156 or G_ENSG00000172113 or (G_ENSG00000239672 and G_ENSG00000243678) | -
NDPK1: GTPsynth | ATPc + GDPc -> ADPc + GTPc | cytosol | 2.7.4.6 | G_ENSG00000103024 or G_ENSG00000143156 or G_ENSG00000172113 or (G_ENSG00000239672 and G_ENSG00000243678) | -
TMDK1: Thymidine kinase (ATP:thymidine) | Thymidine + ATPc -> dTMPc + ADPc + Hc | cytosol | 2.7.1.145, 2.7.1.21 | G_ENSG00000166548 or G_ENSG00000167900 | -
TMDS: TYMS | dUMPc + 5_10methyleneTHFc <-> dihydrofolatec + dTMPc | cytosol | 2.1.1.45 | G_ENSG00000176890 | -